Aminobenzoate degradation in Pseudoalteromonas haloplanktis (strain TAC 125)
Subsystem of Path2Models BMID000000141809, a genome-scale metabolic model of Pseudoalteromonas haloplanktis (strain TAC 125). It holds 4 reactions and 10 genes.
The model assigns no subsystems; reactions are grouped by the KEGG pathway of their KEGG reaction, so a group may be only a fragment of its pathway. Arrows are two-way because the pipeline did not curate directions.

1. (S)-3-Hydroxybutanoyl-CoA hydro-lyase, EC 4.2.1.-, 4.2.1.116, 4.2.1.17, 4.2.1.55
   H2O + crotonoyl-CoA(4-) ⇌ (S)-3-hydroxybutanoyl-CoA(4-)  (intracellular)
   Genes: PSHAa0011 or PSHAa0903 or PSHAa0905 or PSHAa0967

2. 4-Nitrophenyl phosphate phosphohydrolase, EC 3.1.3.1, 3.1.3.2, 3.1.3.41
   H2O + 4-nitrophenyl phosphate ⇌ H(+) + 4-nitrophenolate + phosphate  (intracellular)
   Genes: PSHAa1860 or PSHAa2976 or PSHAa2977 or PSHAb0500

3. Nitrile aminohydrolase, EC 3.5.5.1, 3.5.5.5, 3.5.5.7
   2 H2O + benzonitrile ⇌ NH4(+) + benzoate  (intracellular)
   Genes: PSHAa2676

4. mandelate racemase, EC 5.1.2.2
   (S)-mandelate ⇌ (R)-mandelate  (intracellular)
   Genes: MetaCyc_GJIU_292_MONOMER